Veillonella dispar ATCC 17748 (cgj-tang/MAMBO_MCMC_run): genome-scale metabolic model of Veillonella dispar ATCC 17748
File Veillonella_6.xml in the GitHub repository cgj-tang/MAMBO_MCMC_run.

The model has 1123 reactions, 1007 metabolites and 666 genes. Metabolites by compartment: cytosol 871, extracellular 136.
The model file names no subsystems; reactions are grouped by the subsystem or pathway that their identifiers have in BiGG, VMH, KEGG or MetaCyc, so a group may be only a fragment of its pathway.

Subsystems (reactions, genes):
- Exchange and demand reactions: 135, 0
- Glycerophospholipid metabolism: 92, 11
- Cofactor and Prosthetic Group Biosynthesis: 91, 81
- Transport, extracellular: 76, 41
- Fatty acid synthesis: 68, 5
- Transport: 68, 53
- Nucleotide Salvage Pathway: 53, 30
- Cell Envelope Biosynthesis: 36, 22
- Alternate Carbon Metabolism: 27, 34
- Lipopolysaccharide Biosynthesis / Recycling: 27, 17
- Arginine and proline metabolism: 23, 27
- Purine and Pyrimidine Biosynthesis: 20, 25
- Valine, leucine, and isoleucine metabolism: 18, 16
- Folate Metabolism: 18, 14
- Tyrosine, Tryptophan, and Phenylalanine Metabolism: 17, 20
- Glycolysis / Gluconeogenesis: 16, 19
- Peptide metabolism: 15, 3
- Cell wall biosynthesis: 14, 7
- Nucleotide interconversion: 13, 6
- Histidine metabolism: 12, 15
- Pentose phosphate pathway: 12, 13
- Membrane Lipid Metabolism: 11, 5
- Pyruvate metabolism: 11, 13
- Citric Acid Cycle: 11, 16
- Oxidative Phosphorylation: 11, 17
- Methionine Metabolism: 10, 7
- Reactions with no subsystem: 10, 11
- Vitamins and Cofactor Biosynthesis: 9, 14
- Methionine and cysteine metabolism: 9, 11
- Porphyrin and chlorophyll metabolism: 8, 12
- Propanoate metabolism: 7, 9
- Vitamin B12 metabolism: 7, 8
- Alanine and Aspartate Metabolism: 7, 8
- Threonine and Lysine Metabolism: 7, 7
- Exchange/demand reaction: 7, 105
- Terpenoid backbone biosynthesis: 6, 4
- Glutamate metabolism: 5, 9
- COA SYNTHESIS: 4, 4
- Pentose and glucuronate interconversions: 4, 4
- Nitrogen metabolism: 4, 6
- Cysteine Metabolism: 4, 7
- Lipopolysaccharide biosynthesis: 4, 3
- Pyrimidine catabolism: 4, 4
- Fatty acid activation: 4, 1
- Glycine and Serine Metabolism: 4, 3
- Valine, leucine and isoleucine degradation: 4, 2
- TETRAHYDROBIOPTERIN METABOLISM: 4, 3
- Lysine metabolism: 3, 3
- Aminosugars metabolism: 3, 5
- Nucleotide Metabolism: 3, 4
- Glycine, serine, alanine, and threonine metabolism: 3, 3
- Respiration: 3, 9
- Heme synthesis: 3, 3
- Methylglyoxal Metabolism: 3, 4
- Anaplerotic Reactions: 3, 2
- Aminosugar metabolism: 3, 3
- Tyrosine metabolism: 2, 2
- Amino Acid Metabolism: 2, 5
- Phenylalanine, tyrosine and tryptophan biosynthesis: 2, 1
- Biotin metabolism: 2, 3
- Redox Metabolism: 2, 3
- Folate biosynthesis: 2, 2
- Riboflavin metabolism: 2, 3
- Fructose and mannose metabolism: 2, 2
- Teichoic acid biosynthesis: 2, 3
- Galactose metabolism: 2, 2
- Purine synthesis: 2, 2
- Glutathione metabolism: 2, 2
- NAD Metabolism: 2, 1
- Ubiquinone and other terpenoid-quinone biosynthesis: 2, 2
- Peptidoglycan Metabolism: 2, 2
- ROS Detoxification: 2, 2
- Tryptophan metabolism: 2, 2
- Aminobenzoate degradation: 1, 1
- Energy Production and Conversion: 1, 4
- UREA CYCLE: 1, 1
- Stickland Reaction: 1, 1
- Other Amino Acid Metabolism: 1, 1
- Pyrimidine metabolism: 1, 1
- Tetrahydrobiopterin: 1, 1
- Fatty Acid Degradation: 1, 1
- Methane metabolism: 1, 1
- Cholesterol metabolism: 1, 2
- N-Glycan biosynthesis: 1, 1
- Starch and sucrose metabolism: 1, 1
- Glyoxylate and dicarboxylate metabolism: 1, 1
- One carbon pool by folate: 1, 1
- Alternate Carbon and Nitrogen source, Dipeptide Metabolism: 1, 3
- Amino acids and related molecules: 1, 1
- Energy Metabolism: 1, 2
- Channel-type facilitator: 1, 4
- Phenylalanine metabolism: 1, 3
- Taurine and hypotaurine metabolism: 1, 1
- 1 2 Propanediol Catabolism: 1, 1
- Nucleotides and nucleic acids: 1, 1
- Nicotinate and nicotinamide metabolism: 1, 1
- Purine metabolism: 1, 1
- Pyrimidine synthesis: 1, 1
- Cofactor biosynthesis: Vitamin B12: 1, 2
- CoA Biosynthesis: 1, 1
- VITAMIN A METABOLISM: 1, 1
- Carbon fixation in photosynthetic organisms: 1, 2
- PEP-dependent transporter: 1, 3
- Selenoamino acid metabolism: 1, 1
- Cofactor and Prosthetic Group Metabolism: 1, 2
- Sulfur metabolism: 1, 1
- Purine catabolism: 1, 2
- Bile acid synthesis: 1, 1

Biomass reaction biomass0: 0.0030965 10-Formyltetrahydrofolate + 0.0030965 2-Demethylmenaquinone 8 + 0.0030965 5-Methyltetrahydrofolate + 0.0030965 acyl carrier protein + 0.025011 Peptidoglycan polymer (n subunits) + 0.0030965 Adenosylcobalamin + 0.42793 L-alanine + 0.0030965 S-Adenosyl-L-methionine + 0.2467 L-argininium(1+) + 0.20083 L-asparagine + 0.20083 L-aspartate(1-) + 40.1102 ATP + 0.0030965 calcium(2+) + 0.0030965 Chloride + 0.010648 cardiolipin (tetraoctadecanoyl, n-C18:0) + 0.010648 cardiolipin (14-methyl-hexadecanoyl, anteiso-C17) + 0.010648 cardiolipin (15-methyl-hexadecanoyl, iso-C17) + 0.0030965 Coenzyme A + 0.0030965 Co2+ + 0.025011 core oligosaccharide lipid A + 0.084104 CTP + 0.0030965 Cu2+ + 0.076146 L-cysteine + 0.019605 dATP + 0.01244 dCTP + 0.01244 dGTP + DNA replication + 0.019605 dTTP + 0.0030965 Flavin adenine dinucleotide oxidized + 0.0030965 Fe2+ + 0.0030965 Fe3+ + 0.21909 L-glutamine + 0.21909 L-glutamate(1-) + 0.50987 Glycine + 0.0030965 Reduced glutathione + 0.13541 GTP + 35.5403 Water + 0.079264 L-histidine + 0.2418 L-isoleucine + 0.0030965 potassium + 0.37539 L-leucine + 0.28544 L-lysinium(1+) + 0.1278 L-methionine + 0.0030965 magnesium + 0.0030965 Mn2+ + 0.0030965 Menaquinone 8 + 0.0030965 Nicotinamide adenine dinucleotide + 0.0030965 Nicotinamide adenine dinucleotide phosphate + 0.010648 phosphatidylethanolamine (dioctadecanoyl, n-C18:0) + 0.010648 Phosphatidylethanolamine (14-methyl-hexadecanoyl, anteiso-C17) + 0.010648 Phosphatidylethanolamine (15-methyl-hexadecanoyl, iso-C17) + 0.010648 Phosphatidylglycerol (dioctadecanoyl, n-C18:0) + 0.010648 Phosphatidylglycerol (14-methyl-hexadecanoyl, anteiso-C17) + 0.010648 Phosphatidylglycerol (15-methyl-hexadecanoyl, iso-C17) + 0.15452 L-phenylalanine + 0.0030965 Protoheme + 0.18435 L-proline + Protein biosynthesis + 0.0030965 Putrescine + 0.0030965 Pyridoxal 5'-phosphate + 0.0030965 Ubiquinone-8 + 0.0030965 Riboflavin + RNA transcription + 0.17946 L-serine + 0.0030965 Siroheme + 0.0030965 sulfate + 0.0030965 Spermidine + 0.0030965 5,6,7,8-Tetrahydrofolate + 0.0030965 Thiamine diphosphate + 0.21107 L-threonine + 0.047202 L-tryptophan + 0.12068 L-tyrosine + 0.025011 Undecaprenyl diphosphate + 0.090832 UTP + 0.35223 L-valine + 0.0030965 Zinc => 0.025011 Peptidoglycan polymer (n-1 subunits) + 40 ADP + 0.0030965 apoprotein + Produced biomass + 0.0030965 Cobinamide + 0.0030965 5,6-Dimethylbenzimidazole + 40 proton + 39.9969 hydrogenphosphate + 0.48461 Diphosphate